Kiwi (AsaLap/PlantGEMs), a genome-scale metabolic model of an organism or community that the file does not name: subsystems with one or two reactions

Nitrate assimilation (NO3)
- Nitrate_ext [ext] <=> Nitrate_c [cytosol]. NITRATE REDUCTASE 1, encoded by PSR99979 or PSS31779.

Sulfate transporter (SO4)-2
- Sulfate_ext [ext] => Sulfate_c [cytosol]. sulfate permease (See Genes/transporteres worksheet), encoded by PSS02822 or PSS29204 or PSS19548 or PSS06364 or PSR86092 or PSS17908 or PSR91075 or PSS07449 or PSS01420 or PSS31658 or PSR88160 or PSS21517 or PSS19548.

Sucrose exported
- Sucrose_c [cytosol] => Sucrose_ext [ext]. SUC1, encoded by PSS31843 or PSS31847 or PSS31840 or PSS31842 or PSS17760 or PSR99960 or PSS31530 or PSS17759. Closed in the default model.

Malate transporter/Dicarboxylate translocator
- (S)-Malate_c [cytosol] <=> (S)-Malate_m [mitochondrion]. TCM2, encoded by PSR95405 or PSS14541 or PSS19277.
- (S)-Malate_c [cytosol] <=> (S)-Malate_x [compartment x]. TCX6, encoded by PSR89212 or PSR85259 or PSS32912 or PSR88259.

Citrate transporter
- Citrate_c [cytosol] <=> Citrate_m [mitochondrion]. TCM4, encoded by PSS33053 or PSS04378.
- Citrate_c [cytosol] <=> Citrate_x [compartment x]. TCX14, encoded by PSS33053 or PSS04378.

alpha-ketoglutarate transporters
- 2-Oxoglutarate_c [cytosol] <=> 2-Oxoglutarate_m [mitochondrion]. TCM8, encoded by PSR95405 or PSS14541 or PSS19277.

phosphoenolpyruvate transporter
- Phosphoenolpyruvate_c [cytosol] <=> Phosphoenolpyruvate_p [compartment p]. CUE1, encoded by PSR96698 or PSR95874 or PSS35232.

2-phosphoglycerate transporter
- 2-Phospho-D-glycerate_c [cytosol] <=> 2-Phospho-D-glycerate_p [compartment p]. PPT2; triose phosphate/phosphate translocator, putative, encoded by PSS35232 or PSR96698 or PSR95874.

alpha-D-Glucose 6-phosphate transporter
- alpha-D-Glucose 6-phosphate_c [cytosol] <=> alpha-D-Glucose 6-phosphate_p [compartment p]. CUE1 (CAB UNDEREXPRESSED 1); antiporter/ triose-phosphate transporter; GPT2 (glucose-6-phosphate/phosphate translocator 2);PPT1, encoded by PSS16275 or PSS04708 or PSS16160 or PSS11960 or PSS11960 or PSS16275 or PSS16160 or PSR96698 or PSR95874 or PSS35232 or PSS16275 or PSS04708 or PSS16160 or PSS11960.

Triose phosphate trasnlocator (glyceroneP)
- Glycerone phosphate_c [cytosol] <=> Glycerone phosphate_p [compartment p]. TCP8, encoded by PSR96698 or PSR95874 or PSS35232.

Malate transporter
- (S)-Malate_c [cytosol] <=> (S)-Malate_p [compartment p]. DICARBOXYLATE TRANSPORTER 1, DIT1, T24H18.30, T24H18_30, encoded by PSR95405 or PSS14541 or PSS19277.
- (S)-Malate_c [cytosol] <=> (S)-Malate_v [vacuole]. TCV2, encoded by PSS28613.

Maltose transporter
- Maltose_p [compartment p] <=> Maltose_c [cytosol]. maltose transmembrane transporter activity, starch catabolic process, chloroplast inner membrane, encoded by PSS11870.

alpha-ketoglutarate translocator
- 2-Oxoglutarate_c [cytosol] <=> 2-Oxoglutarate_p [compartment p]. DICARBOXYLATE TRANSPORT, encoded by PSS19277 or PSS26195 or PSS26196 or PSS30131 or PSS26556.

Nitrate transporter
- Nitrate_c [cytosol] <=> Nitrate_v [vacuole]. TCV3, encoded by PSS33387 or PSS35238 or PSS28507.

Sucrose transporter
- Sucrose_c [cytosol] <=> Sucrose_v [vacuole]. TCV4, encoded by PSR99960 or PSS31530 or PSS31843 or PSS31842 or PSS31840.

Fatty acid transporter(for beta oxidation)
- Hexadecanoic acid_acc [acc] <=> Hexadecanoic acid_x [compartment x]. CARNITINE TRANSPORTER (see genes|transporters worksheet), encoded by PSS10130 or PSS24587.

ATP transporter
- ATP_c [cytosol] <=> ATP_x [compartment x]. PEROXISOMAL ABC TRANSPORTER 1, encoded by PSR88086 or PSS30854 or PSS26578.

(Transmembrane) Ascorbate and aldarate metabolism
- NADH_x [compartment x] + 2 Monodehydroascorbate_c [cytosol] + H+_x [compartment x] <=> NAD+_x [compartment x] + 2 Ascorbate_c [cytosol]. monodehydroascorbate reductase, putative (EC 1.6.5.4), encoded by PSS01382 or PSS15949 or PSR87572.
- H2O2_x [compartment x] + Ascorbate_c [cytosol] => L-Dehydroascorbate_c [cytosol] + 2 H2O_x [compartment x]. L-ascorbate peroxidase 1, cytosolic (APX1) (EC 1.11.1.11), encoded by PSR95158 or PSR86636 or PSS14315 or PSS25985 or PSS00461.

Phenylalanine, tyrosine and tryptophan biosynthesis Phenylalanine, tyrosine and tryptophan biosynthesis
- L-Phenylalanine + 2-Oxoglutarate_c <=> Phenylpyruvate + L-Glutamate_c in the cytosol. aspartate aminotransferase, cytoplasmic isozyme 2 / transaminase A (ASP4) (EC 2.6.1.1, 2.6.1.5, 2.6.1.57, 2.6.1.9), encoded by PSS16348 or PSS05639 or PSS32735 or PSS01187 or PSR91250 or PSS34746 or PSR91861 or PSS01098 or PSS01187 or PSR91250 or PSS01187 or PSR91250 or PSR91861 or PSS01098 or PSS16348 or PSS01187 or PSR91250 or PSR91861 or PSS01098 or PSS05639 or PSR96377 or PSS05693 or PSS16423 or PSR95337 or PSS14472 or PSS05692.

Inositol metabolism
- (2R)-2-Hydroxy-3-(phosphonooxy)-propanal_c <=> Glycerone phosphate_c in the cytosol. triosephosphate isomerase, chloroplast, putative (EC 5.3.1.1), encoded by PSS26000 or PSS12050 or PSR93106 or PSS34533 or PSS33298 or PSS34533 or PSR93106 or PSS33298 or PSR86711 or PSS26000.
- (2R)-2-Hydroxy-3-(phosphonooxy)-propanal_p <=> Glycerone phosphate_p in the compartment p. triosephosphate isomerase, chloroplast, putative (EC 5.3.1.1), encoded by PSS26000 or PSS12050 or PSR93106 or PSS34533 or PSS33298 or PSS34533 or PSR93106 or PSS33298 or PSR86711 or PSS26000.

Benzoate degradation via hydroxylation
- 4-Hydroxybenzoate + Acceptor + H2O_c => 4-Hydroxybenzaldehyde + Reduced acceptor + Oxygen_c in the cytosol. omega-3 fatty acid desaturase, chloroplast (FAD7) (FADD) (EC 1.14.99.-), encoded by PSR96231 or PSR96975.
- (Z)-5-Oxohex-2-enedioate + H2O_c => 4-Hydroxy-2-oxopentanoate + CO2_c in the cytosol. 2,3-biphosphoglycerate-independent phosphoglycerate mutase family protein / phosphoglyceromutase family protein (EC 4.1.1.-), encoded by PSR87791.

Styrene degradation
- Acetoacetate + Fumarate <=> 4-Fumarylacetoacetate + H2O_c in the cytosol. fumarylacetoacetase, putative (EC 3.7.1.2), encoded by PSS24785 or PSS04674.
- Phenylacetonitrile + 2 H2O_c => Phenylacetic acid + NH3_c in the cytosol. NIT2 (NITRILASE 2) (EC 3.5.5.1), encoded by PSR95457 or PSR95457.

Taurine and hypotaurine metabolism
- (5-L-Glutamyl)-peptide + Taurine => Peptide + 5-L-Glutamyl-taurine in the cytosol. gamma-glutamyltranspeptidase family protein (EC 2.3.2.2), encoded by PSS01945 or PSS15547.

Monoterpenoid biosynthesis
- Geranyl diphosphate + H2O_c => Sabinene hydrate + Pyrophosphate_c in the cytosol. myrcene/ocimene synthase, putative (EC 4.2.3.11), encoded by PSR84550 or PSR84547.

Phenylalanine, tyrosine and tryptophan biosynthesis Phenylalanine, tyrosine and tryptophan biosynthesis (phenylalanine)
- 3-Dehydroquinate <=> 3-Dehydroshikimate + H2O_c in the cytosol. enolase, putative (EC 4.2.1.10, 4.2.1.11), encoded by PSS08296 or PSS33154 or PSS34904 or PSR98337 or PSS09453 or PSR98337 or PSS34904 or PSS33154 or PSS08296 or PSS09453 or PSR85165 or PSS01476 or PSS10173.

Biotin metabolism
- 8-Amino-7-oxononanoate + S-Adenosyl-L-methionine => S-Adenosyl-4-methylthio-2-oxobutanoate + 7,8-Diaminononanoate in the cytosol. aminotransferase class-III family (EC 2.6.1.62), encoded by PSS04293.
- Dethiobiotin + Sulfur + 2 S-Adenosyl-L-methionine => Biotin_c + 2 L-Methionine + 2 5'-Deoxyadenosine in the cytosol. Dethiobiotin:sulfur sulfurtransferase (EC 2.8.1.6), encoded by PSS24084.

Androgen and estrogen metabolism
- 3beta-Hydroxyandrost-5-en-17-one + H+_c + Oxygen_c + NADPH => 16alpha-Hydroxydehydroepiandrosterone + NADP+ + H2O_c in the cytosol. omega-3 fatty acid desaturase, chloroplast (FAD7) (FADD) (EC 1.14.99.-), encoded by PSR96231 or PSR96975.
- 2-Hydroxyestradiol-17beta + S-Adenosyl-L-methionine => 2-Methoxyestradiol-17beta + S-Adenosyl-L-homocysteine in the cytosol. protein arginine N-methyltransferase family protein (EC 2.1.1.-), encoded by PSS15525 or PSS01959 or PSS05575 or PSS00215 or PSR90939 or PSR87487 or PSS30339 or PSS04053 or PSS15525 or PSS01959 or PSR93597.

Ethylbenzene degradation
- 1-Phenylethanol => Acetophenone + 2 e- + 2 H+_c in the cytosol. ketose-bisphosphate aldolase class-II family protein (EC 1.1.-.-), encoded by PSR98127 or PSR98392.
- Benzoyl acetyl-CoA + CoA_c => S-Benzoate coenzyme A + Acetyl-CoA in the cytosol. branched chain alpha-keto acid dehydrogenase E2 subunit (din3) (EC 2.3.1.16), encoded by PSR98445 or PSR98359 or PSR86376 or PSR98445 or PSR98359 or PSR86376 or PSR86376 or PSR98445 or PSR98359.

Nitrobenzene degradation
- cis-4-(1'-Hydroxynaphth-2'-yl)-2-oxobut-3-enoate + H2O_c => 1-Hydroxy-2-naphthaldehyde + Pyruvate_c in the cytosol. threonine aldolase family protein (EC 4.1.2.-), encoded by PSR98820 or PSS05013 or PSR95289 or PSS14414.
- 1-Phenanthrol + CH3-R => 1-Methoxyphenanthrene + R in the cytosol. protein arginine N-methyltransferase family protein (EC 2.1.1.-), encoded by PSS15525 or PSS01959 or PSS05575 or PSS00215 or PSR90939 or PSR87487 or PSS30339 or PSS04053 or PSS15525 or PSS01959 or PSR93597.

Glycosphingolipid biosynthesis - ganglioseries
- GM1 + H2O_c => GM2 + Galactose in the cytosol. glycosyl hydrolase family 35 protein (EC 3.2.1.23), encoded by PSS01974 or PSS15514 or PSS20808 or PSS18059 or PSS07352 or PSS21379 or PSR99642 or PSS36522 or PSS31308 or PSS21687 or PSR95181 or PSR89976 or PSS35673 or PSS24678.
- GM2 + H2O_c => GM3 + N-Acetyl-D-galactosamine in the cytosol. glycosyl hydrolase family 20 protein (EC 3.2.1.52), encoded by PSS24529 or PSS10048 or PSS33370 or PSR93074 or PSS04964.

Glycosphingolipid biosynthesis - lactoseries
- Lc4Cer + GDP-L-fucose <=> IV2Fuc-Lc4Cer + GDP in the cytosol. galactoside 2-alpha-L-fucosyltransferase / xyloglucan alpha-(1,2)-fucosyltransferase (FUT1) (FT1) (EC 2.4.1.69), encoded by PSS13464 or PSS13465.
- G00038 + GDP-L-fucose => Type IB glycolipid + GDP in the cytosol. galactoside 2-alpha-L-fucosyltransferase / xyloglucan alpha-(1,2)-fucosyltransferase (FUT1) (FT1) (EC 2.4.1.69), encoded by PSS13464 or PSS13465.

Caprolactam degradation
- N-Cyclohexylformamide + H2O_c => Cyclohexylamine + Formate in the cytosol. IAA-amino acid hydrolase 1 (ILR1) (EC 3.5.1.-), encoded by PSS24787 or PSS10404 or PSS32802 or PSS28660.
- 5-Carboxy-2-pentenoyl-CoA + H2O_c => (3S)-3-Hydroxyadipyl-CoA in the cytosol. enoyl-CoA hydratase/isomerase family protein (EC 4.2.1.17), encoded by PSS01513 or PSR85109 or PSR92575 or PSS20866 or PSR97890 or PSS09695 or PSS20866 or PSS01513 or PSR85109 or PSR92575.

Glycolysis
- ATP_c + beta-D-Fructose 6-phosphate => ADP_c + beta-D-Fructose 1,6-bisphosphate in the cytosol. ATP:D-fructose-6-phosphate 1-phosphotransferase (EC 2.7.1.11), encoded by PSS21485 or PSS26547 or PSS30015 or PSR91766 or PSR89327 or PSS20831 or PSS18026 or PSS33213 or PSS21485 or PSS26547 or PSR91766 or PSS20831 or PSR89327 or PSS18026 or PSS33213 or PSR91766 or PSR89327 or PSS20831 or PSS18026 or PSS33213 or PSS21485 or PSR91766 or PSR89327 or PSS20831 or PSS18026 or PSS33213 or PSS21485 or PSS26547 or PSS33213 or PSR91766 or PSS20831 or PSR89327 or PSS18026 or PSS21485 or PSS26547.
- ATP_p + beta-D-Fructose 6-phosphate => ADP_p + beta-D-Fructose 1,6-bisphosphate in the compartment p. ATP:D-fructose-6-phosphate 1-phosphotransferase (EC 2.7.1.11), encoded by PSS21485 or PSS26547 or PSS30015 or PSR91766 or PSR89327 or PSS20831 or PSS18026 or PSS33213 or PSS21485 or PSS26547 or PSR91766 or PSS20831 or PSR89327 or PSS18026 or PSS33213 or PSR91766 or PSR89327 or PSS20831 or PSS18026 or PSS33213 or PSS21485 or PSR91766 or PSR89327 or PSS20831 or PSS18026 or PSS33213 or PSS21485 or PSS26547 or PSS33213 or PSR91766 or PSS20831 or PSR89327 or PSS18026 or PSS21485 or PSS26547.

Pyrophosphate hydrolysis
- Pyrophosphate_c + H2O_c => 2 Orthophosphate_c in the cytosol. Pyrophosphate phosphohydrolase (EC 3.6.1.1), encoded by PSS11270 or PSS05106 or PSS23499 or PSS09893 or PSS23741 or PSS06055 or PSR98252 or PSS36488 or PSR89335 or PSS36126 or PSR96062 or PSS00213 or PSS18962 or PSS07532 or PSS36488 or PSS06055 or PSS23741 or PSS09893 or PSS23499 or PSS05106 or PSS11270 or PSR98252 or PSS05106 or PSS23499 or PSS11270 or PSS23741 or PSS09893 or PSS06055 or PSS36488 or PSR98252 or PSS23741 or PSS09893 or PSR98252 or PSS05106 or PSS11270 or PSS23499 or PSS06055 or PSS36488 or PSS11270 or PSS23499 or PSS05106 or PSS09893 or PSS23741 or PSR98252 or PSS06055 or PSS36488.

Valine, leucine and isoleucine biosynthesis (""""leucine"""")
- (2R,3S)-3-Isopropylmalate <=> 2-Isopropylmaleate + H2O_c in the cytosol. 3-Isopropylmalate hydro-lyase (EC 4.2.1.33), encoded by PSR91834.

One carbon pool by folate (histidine)
- 10-Formyltetrahydrofolate + 1-(5'-Phosphoribosyl)-5-amino-4-imidazolecarboxamide => 1-(5'-Phosphoribosyl)-5-formamido-4-imidazolecarboxamide + Tetrahydrofolate in the cytosol. 10-Formyltetrahydrofolate:5'-phosphoribosyl-5-amino-4-imidazolecarboxamide formyltransferase (EC 2.1.2.3), encoded by PSS34843.

Purine metabolism (histidine)
- IMP + H2O_c <=> 1-(5'-Phosphoribosyl)-5-formamido-4-imidazolecarboxamide in the cytosol. IMP 1,2-hydrolase (decyclizing) (EC 3.5.4.10), encoded by PSS34843.

4comaryl alcohol))
- p-Coumaroyl-CoA + NADPH => 4-Hydroxycinnamyl aldehyde + CoA_c + NADP+ in the cytosol. 4-Hydroxycinnamyl aldehyde:NADP+ oxidoreductase (CoA-cinnamoylating) (EC 1.2.1.44), encoded by PSR89360.

coniferyl alcohol))
- Feruloyl-CoA + NADPH + H+_c => Coniferyl aldehyde + CoA_c + NADP+ in the cytosol. Coniferyl aldehyde:NADP+ oxidoreductase (CoA-cinnamoylating) (EC 1.2.1.44), encoded by PSR89360.

Sinapyl alcohol)) Phenylpropanoid biosynthesis
- Ferulate + NADPH + H+_c + Oxygen_c => 5-Hydroxyferulate + NADP+ + H2O_c in the cytosol. ferulate-5-hydroxylase (EC 1.14.-.-, 1.14.13.-), encoded by PSS00244 or PSS18972 or PSS35777 or PSS18972 or PSS00244 or PSR95810 or PSS36470 or PSS00504 or PSS29908 or PSS21700 or PSS00504 or PSS29908 or PSS21700 or PSS04390 or PSS33035.

Sinapyl alcohol))
- Sinapoyl-CoA + NADPH => Sinapoyl aldehyde + CoA_c + NADP+ in the cytosol. 2-Aminomuconate aminohydrolase (EC 1.2.1.44), encoded by PSR89360.

TCA cycle
- Enzyme N6-(dihydrolipoyl)lysine + NAD+ <=> Enzyme N6-(lipoyl)lysine + NADH + H+_m in the mitochondrion. enzyme N6-(dihydrolipoyl)lysine:NAD+ oxidoreductase; dihydrolipoyl dehydrogenase (EC 1.8.1.4), encoded by PSS01554 or PSS26499 or PSS03068 or PSS19670 or PSR92520 or PSS03068 or PSS19670 or PSS26499 or PSR92520.

Catalase/peroxidase
- 2 H2O2_x => Oxygen_x + 2 H2O_x in the compartment x. CAT3 (EC 1.11.1.6), encoded by PSS00391 or PSS17171 or PSS31194 or PSS31193 or PSS29958 or PSR99514 or PSS00391 or PSS17171 or PSS31194 or PSS29958 or PSS31193 or PSR99514.

Ferredoxin transhydrogenase
- Reduced ferredoxin + NADP+ <=> Oxidized ferredoxin + NADPH + H+_p in the compartment p. Ferredoxin:NADP+ oxidoreductase (EC 1.18.1.2), encoded by PSS28970 or PSS28971 or PSS28970 or PSS28971.

Fluorobenzoate degradation
- 4-Fluorocyclohexadiene-cis,cis-1,2-diol + NAD+ => 4-Fluorocatechol + NADH + H+_c in the cytosol. isoflavone reductase, putative (EC 1.3.1.-), encoded by PSR99665 or PSS31328 or PSS26040 or PSR91706 or PSR89273 or PSR89274.